One subsystem of Ltho_smetana (saranicolesousa/S4WC), a genome-scale metabolic model of an organism or community that the file does not name: 9 reactions and 10 genes.
The model file names no subsystems; reactions are grouped by the subsystem or pathway that their identifiers have in BiGG, VMH, KEGG or MetaCyc, so a group may be only a fragment of its pathway.

1. ATP:1-phosphatidyl-1D-myo-inositol 3-phosphotransferase (2.7.1.137|2.7.1.154), EC 2.7.11.1
   ATP(4-) + 1-phosphatidyl-1D-myo-inositol(1-) -> ADP(3-) + H+ + 1-phosphatidyl-1D-myo-inositol 3-phosphate(3-)  (cytosol)
   Genes: XP_002555058.1 or XP_002554259.1

2. ATP:1-phosphatidyl-1D-myo-inositol-3-phosphate 5-phosphotransferase (2.7.1.150)
   ATP(4-) + 1-phosphatidyl-1D-myo-inositol 3-phosphate(3-) -> ADP(3-) + H+ + 1-phosphatidyl-1D-myo-inositol 3,5-bisphosphate(5-)  (cytosol)
   Genes: XP_002555058.1 or XP_002554259.1

3. 1-Phosphatidyl-1D-myo-inositol 3-phosphate 3-phosphohydrolase (3.1.3.64|3.1.3.67)
   H2O + 1-phosphatidyl-1D-myo-inositol 3-phosphate(3-) -> phosphate + 1-phosphatidyl-1D-myo-inositol(1-)  (cytosol)
   Genes: XP_002552023.1

4. ATP:1-Phosphatidyl-1D-myo-inositol 4-phosphotransferase (2.7.1.67)
   ATP(4-) + 1-phosphatidyl-1D-myo-inositol(1-) -> ADP(3-) + H+ + 1-phosphatidyl-1D-myo-inositol 4-phosphate(3-)  (cytosol)
   Genes: XP_002552882.1

5. ATP:1-phosphatidyl-1D-myo-inositol-4-phosphate 5-phosphotransferase (2.7.1.68)
   ATP(4-) + 1-phosphatidyl-1D-myo-inositol 4-phosphate(3-) -> ADP(3-) + H+ + 1-phosphatidyl-1D-myo-inositol 4,5-bisphosphate(5-)  (cytosol)
   Genes: XP_002554550.1

6. Phosphatidyl-myo-inositol-4.5-bisphosphate 4-phosphohydrolase (3.1.3.36)
   H2O + 1-phosphatidyl-1D-myo-inositol 4,5-bisphosphate(5-) -> phosphate + 1-phosphatidyl-1D-myo-inositol 4-phosphate(3-)  (cytosol)
   Genes: XP_002553110.1

7. 1-Phosphatidyl-D-myo-inositol inositolphosphohydrolase (3.1.4.3|3.1.4.11|4.6.1.13)
   H2O + 1-phosphatidyl-1D-myo-inositol(1-) -> 1,2-diacyl-sn-glycerol + H+ + 1D-myo-inositol 1-phosphate  (cytosol)
   Genes: XP_002556363.1

8. 1D-myo-inositol 1-phosphate phosphohydrolase (3.1.3.25)
   H2O + 1D-myo-inositol 1-phosphate -> myo-Inositol + phosphate  (cytosol)
   Genes: XP_002555329.1 or XP_002555322.1

9. CDP-diacylglycerol:myo-inositol 3-phosphatidyltransferase (2.7.8.11)
   CDP-diacylglycerol(2-) + myo-Inositol -> CMP(2-) + H+ + 1-phosphatidyl-1D-myo-inositol(1-)  (cytosol)
   Genes: XP_002553725.1

Genes: XP_002555058.1, XP_002554259.1, XP_002552882.1, XP_002554550.1, XP_002553725.1, XP_002555329.1, XP_002555322.1, XP_002553110.1, XP_002552023.1, XP_002556363.1

Subsystem: Inositol phosphate metabolism